Path2Models BMID000000141425: Pyruvate metabolism
Organism: Thermosediminibacter oceani (strain ATCC BAA-1034 / DSM 16646 / JW/IW-1228P)
34 reactions and 62 genes.
The model assigns no subsystems; reactions are grouped by the KEGG pathway of their KEGG reaction, so a group may be only a fragment of its pathway. Arrows are two-way because the pipeline did not curate directions.

- H2O + fumarate(2-) ⇌ (S)-malate in the intracellular. (S)-malate hydro-lyase (fumarate-forming) (EC 4.2.1.2), encoded by Toce_1825 or Toce_1826 or MetaCyc_GHIS_1873_MONOMER.
- NAD(+) + (S)-malate ⇌ NADH(2-) + CO(2) + pyruvate in the intracellular. (S)-malate:NAD+ oxidoreductase (decarboxylating) (EC 1.1.1.38, 1.1.1.39, 1.1.1.40, 4.1.1.3), encoded by Toce_1827 or MetaCyc_GHIS_1946_MONOMER.
- H(+) + H(+) + pyruvate + Thiamine diphosphate ⇌ CO(2) + 2-Hydroxyethyl-ThPP in the intracellular. pyruvate:thiamin diphosphate acetaldehydetransferase (decarboxylating) (EC 1.2.4.1, 2.2.1.6, 4.1.1.1), encoded by Toce_1431 or Toce_1432 or Toce_2030 or Toce_2031 or Toce_0808 or Toce_1429 or Toce_1430 or Toce_2027 or Toce_2028 or Toce_0451 or Toce_0452 or Toce_0453 or Toce_2138 or Toce_2139 or Toce_2140 or Toce_2141 or MetaCyc_GHIS_1462_MONOMER or MetaCyc_GHIS_2077_MONOMER or MetaCyc_GHIS_2078_MONOMER.
- H(+) + [Dihydrolipoyllysine-residue acetyltransferase] S-acetyldihydrolipoyllysine + Thiamine diphosphate ⇌ 2-Hydroxyethyl-ThPP + Enzyme N6-(lipoyl)lysine in the intracellular. R03270 (EC 1.2.4.1), encoded by Toce_1431 or Toce_1432 or Toce_2030 or Toce_2031 or Toce_0808 or Toce_1429 or Toce_1430 or Toce_2027 or Toce_2028 or Toce_0451 or Toce_0452 or Toce_0453 or Toce_2138 or Toce_2139 or Toce_2140 or Toce_2141.
- H(+) + NADH(2-) + Enzyme N6-(lipoyl)lysine ⇌ dihydrolipoylprotein + NAD(+) in the intracellular. enzyme N6-(dihydrolipoyl)lysine:NAD+ oxidoreductase (EC 1.8.1.4), encoded by Toce_0808 or Toce_1429 or Toce_2027 or Toce_0833 or Toce_0834 or Toce_0835 or Toce_0836 or Toce_1202 or Toce_1203 or Toce_1204 or Toce_1205 or Toce_1430 or Toce_1431 or Toce_1432 or Toce_2028 or Toce_2030 or Toce_2031 or Toce_0451 or Toce_0452 or Toce_0453 or Toce_2138 or Toce_2139 or Toce_2140 or Toce_2141.
- dihydrolipoylprotein + acetyl-CoA(4-) ⇌ CoA + [Dihydrolipoyllysine-residue acetyltransferase] S-acetyldihydrolipoyllysine in the intracellular. acetyl-CoA:enzyme N6-(dihydrolipoyl)lysine S-acetyltransferase (EC 2.3.1.12), encoded by Toce_1430 or Toce_2028 or Toce_0808 or Toce_1429 or Toce_1431 or Toce_1432 or Toce_2027 or Toce_2030 or Toce_2031 or Toce_0451 or Toce_0452 or Toce_0453 or Toce_2138 or Toce_2139 or Toce_2140 or Toce_2141.
- H(+) + NADH(2-) + pyruvate ⇌ (S)-lactate + NAD(+) in the intracellular. (S)-Lactate:NAD+ oxidoreductase (EC 1.1.1.27), encoded by Toce_1441 or MetaCyc_GHIS_1946_MONOMER or MetaCyc_GHIS_1472_MONOMER.
- 2 H(+) + pyruvate + 2 ferrocytochrome c ⇌ (S)-lactate + 2 ferricytochrome c in the intracellular. (S)-Lactate:ferricytochrome-c 2-oxidoreductase (EC 1.1.2.3), encoded by Toce_1441.
- pyruvate + (S)-malate ⇌ (S)-lactate + oxaloacetate in the intracellular. (S)-Lactate:oxaloacetate oxidoreductase (EC 1.1.99.7), encoded by Toce_1441.
- H2O + (S)-lactaldehyde + NAD(+) ⇌ 2 H(+) + NADH(2-) + (S)-lactate in the intracellular. (S)-lactaldehyde:NAD+ oxidoreductase (EC 1.2.1.-, 1.2.1.21, 1.2.1.22), no gene assigned.
- H(+) + NADH(2-) + acetyl-CoA(4-) ⇌ CoA + acetaldehyde + NAD(+) in the intracellular. acetaldehyde:NAD+ oxidoreductase (CoA-acetylating) (EC 1.2.1.10), encoded by Toce_0377 or MetaCyc_GHIS_568_MONOMER or MetaCyc_GHIS_385_MONOMER.
- H2O + acetaldehyde + NAD(+) ⇌ 2 H(+) + NADH(2-) + acetate in the intracellular. Acetaldehyde:NAD+ oxidoreductase (EC 1.17.1.4, 1.2.1.18, 1.2.1.19, 1.2.1.21, 1.2.1.22, 1.2.1.24, 1.2.1.28, 1.2.1.3, 1.2.1.31, 1.2.1.32, 1.2.1.36, 1.2.1.39, 1.2.1.41, 1.2.1.46, 1.2.1.47, 1.2.1.48, 1.2.1.5, 1.2.1.69, 1.2.1.8, 1.5.1.12), encoded by MetaCyc_GHIS_568_MONOMER.
- acetyl phosphate(2-) + ADP ⇌ acetate + ATP in the intracellular. ATP:acetate phosphotransferase (EC 2.7.2.1, 2.7.2.15), encoded by Toce_1048 or MetaCyc_GHIS_1060_MONOMER.
- H2O + acetyl-CoA(4-) ⇌ H(+) + CoA + acetate in the intracellular. Acetyl-CoA hydrolase (EC 3.1.2.1), encoded by Toce_1836 or MetaCyc_GHIS_1883_MONOMER.
- H2O + acetyl phosphate(2-) ⇌ H(+) + acetate + phosphate in the intracellular. Acetyl phosphate phosphohydrolase (EC 3.6.1.7), encoded by Toce_0665.
- acetyl phosphate(2-) + phosphate ⇌ diphosphate(3-) + acetate in the intracellular. diphosphate:acetate phosphotransferase (EC 2.7.2.12), encoded by Toce_1048.
- CoA + acetate + ATP ⇌ acetyl-CoA(4-) + ADP + phosphate in the intracellular. Acetate:CoA ligase (ADP-forming) (EC 6.2.1.13), no gene assigned.
- H(+) + CO(2) + reduced ferredoxin + acetyl-CoA(4-) ⇌ CoA + oxidized ferredoxin + pyruvate in the intracellular. pyruvate:ferredoxin 2-oxidoreductase (CoA-acetylating) (EC 1.2.7.-, 1.2.7.1), encoded by Toce_0451 or Toce_0452 or Toce_0453 or Toce_2138 or Toce_2139 or Toce_2140 or Toce_2141 or Toce_0808 or Toce_1429 or Toce_1430 or Toce_1431 or Toce_1432 or Toce_2027 or Toce_2028 or Toce_2030 or Toce_2031 or MetaCyc_GHIS_461_MONOMER or MetaCyc_GHIS_459_MONOMER or MetaCyc_GHIS_2193_MONOMER or MetaCyc_GHIS_2194_MONOMER or MetaCyc_GHIS_2195_MONOMER.
- pyruvate + ATP ⇌ H(+) + ADP + phosphoenolpyruvate in the intracellular. ATP:pyruvate 2-O-phosphotransferase (EC 2.7.1.40), encoded by Toce_0871 or Toce_1649 or MetaCyc_GHIS_880_MONOMER.
- CO(2) + ADP + phosphoenolpyruvate ⇌ ATP + oxaloacetate in the intracellular. ATP:oxaloacetate carboxy-lyase (transphosphorylating;phosphoenolpyruvate-forming) (EC 4.1.1.49), encoded by Toce_0101 or MetaCyc_GHIS_101_MONOMER.
- H(+) + oxaloacetate ⇌ CO(2) + pyruvate in the intracellular. oxaloacetate carboxy-lyase (pyruvate-forming) (EC 1.1.1.38, 1.1.1.40, 4.1.1.-, 4.1.1.3), encoded by Toce_1193 or Toce_1527 or Toce_1828.
- H(+) + oxaloacetate + phosphate ⇌ CO(2) + H2O + phosphoenolpyruvate in the intracellular. phosphate:oxaloacetate carboxy-lyase (adding phosphate;phosphoenolpyruvate-forming) (EC 4.1.1.31), encoded by Toce_0101.
- H(+) + oxaloacetate + GTP ⇌ CO(2) + GDP(2-) + phosphoenolpyruvate in the intracellular. GTP:oxaloacetate carboxy-lyase (adding GTP;phosphoenolpyruvate-forming) (EC 4.1.1.32), encoded by Toce_0101.
- H(+) + CO(2) + phosphoenolpyruvate + IDP ⇌ ITP(3-) + oxaloacetate in the intracellular. ITP:oxaloacetate carboxy-lyase (adding ITP; phosphoenolpyruvate-forming) (EC 4.1.1.32, 4.1.1.49), encoded by Toce_0101.
- pyruvate + ATP + bicarbonate ⇌ H(+) + oxaloacetate + ADP + phosphate in the intracellular. Pyruvate:carbon-dioxide ligase (ADP-forming) (EC 6.4.1.1), encoded by Toce_1193 or Toce_1527 or Toce_1828 or MetaCyc_GHIS_1210_MONOMER.
- H(+) + oxaloacetate + NADPH ⇌ NADP(+) + (S)-malate in the intracellular. (S)-malate:NADP+ oxidoreductase (EC 1.1.1.299, 1.1.1.82), encoded by MetaCyc_GHIS_1946_MONOMER.
- CO(2) + pyruvate + NADPH ⇌ NADP(+) + (S)-malate in the intracellular. (S)-Malate:NADP+ oxidoreductase(oxaloacetate-decarboxylating) (EC 1.1.1.38, 1.1.1.39, 1.1.1.40, 4.1.1.3), encoded by MetaCyc_GHIS_1946_MONOMER.
- H(+) + NADH(2-) + oxaloacetate ⇌ NAD(+) + (S)-malate in the intracellular. (S)-malate:NAD+ oxidoreductase (EC 1.1.1.299, 1.1.1.37, 1.1.1.38), encoded by MetaCyc_GHIS_1472_MONOMER.
- H(+) + NADH(2-) + pyruvate ⇌ (R)-lactate + NAD(+) in the intracellular. (R)-Lactate:NAD+ oxidoreductase (EC 1.1.1.28), encoded by MetaCyc_GHIS_1945_MONOMER.
- pyruvate + ATP + phosphate ⇌ H(+) + diphosphate(3-) + AMP + phosphoenolpyruvate in the intracellular. ATP:pyruvate,phosphate phosphotransferase (EC 2.7.9.1), encoded by Toce_0928 or MetaCyc_GHIS_937_MONOMER.
- pyruvate + ribonucleoside triphosphate ⇌ ribonucleoside diphosphate + phosphoenolpyruvate in the intracellular. NTP:pyruvate O2-phosphotransferase (EC 2.7.1.40), encoded by Toce_0871.
- H2O + pyruvate + ATP ⇌ 2 H(+) + AMP + phosphoenolpyruvate + phosphate in the intracellular. ATP:pyruvate,water phosphotransferase (EC 2.7.9.2), encoded by Toce_0871.
- CoA + pyruvate ⇌ acetyl-CoA(4-) + formate in the intracellular. Acetyl-CoA:formate C-acetyltransferase (EC 1.97.1.4, 2.3.1.54), encoded by Toce_0451 or Toce_0452 or Toce_0453 or Toce_0808 or Toce_1429 or Toce_1430 or Toce_1431 or Toce_1432 or Toce_2027 or Toce_2028 or Toce_2030 or Toce_2031 or Toce_2138 or Toce_2139 or Toce_2140 or Toce_2141.
- CoA + acetyl phosphate(2-) ⇌ acetyl-CoA(4-) + phosphate in the intracellular. acetyl-CoA:phosphate acetyltransferase (EC 2.3.1.8), encoded by Toce_0555 or Toce_1047 or MetaCyc_GHIS_1059_MONOMER.

Genes: Toce_1431, Toce_1432, Toce_2030, Toce_2031, Toce_0808, Toce_1429, Toce_1430, Toce_2027, Toce_2028, Toce_0451, Toce_0452, Toce_0453, Toce_2138, Toce_2139, Toce_2140, Toce_2141, MetaCyc_GHIS_1462_MONOMER, MetaCyc_GHIS_2077_MONOMER, MetaCyc_GHIS_2078_MONOMER, Toce_1441, MetaCyc_GHIS_1946_MONOMER, MetaCyc_GHIS_1472_MONOMER, Toce_0871, Toce_1649, MetaCyc_GHIS_880_MONOMER, Toce_0833, Toce_0834, Toce_0835, Toce_0836, Toce_1202, Toce_1203, Toce_1204, Toce_1205, Toce_0101, MetaCyc_GHIS_101_MONOMER, MetaCyc_GHIS_461_MONOMER, MetaCyc_GHIS_459_MONOMER, MetaCyc_GHIS_2193_MONOMER, MetaCyc_GHIS_2194_MONOMER, MetaCyc_GHIS_2195_MONOMER, Toce_1825, Toce_1826, MetaCyc_GHIS_1873_MONOMER, Toce_0377, MetaCyc_GHIS_568_MONOMER, MetaCyc_GHIS_385_MONOMER, Toce_0555, Toce_1047, MetaCyc_GHIS_1059_MONOMER, Toce_1048, MetaCyc_GHIS_1060_MONOMER, Toce_0928, MetaCyc_GHIS_937_MONOMER, Toce_1193, Toce_1527, Toce_1828, Toce_1827, Toce_1836, MetaCyc_GHIS_1883_MONOMER, Toce_0665, MetaCyc_GHIS_1210_MONOMER, MetaCyc_GHIS_1945_MONOMER